One subsystem of GCA_003269275.1 (dienerlab/2026_strain_course), a genome-scale metabolic model of an organism or community that the file does not name: 4 reactions and 1 gene.

reaction | equation | compartment | EC | gene rule | PMID
L-Glutamine amidohydrolase | H2O + L-Glutamine → NH3 + L-Glutamate | cytosol | 3.5.1.38, 3.5.1.1 | QLTS01000008_1_90 | -
L-Asparagine amidohydrolase | H2O + L-Asparagine → NH3 + L-Aspartate | cytosol | 3.5.1.38, 3.5.1.1 | QLTS01000008_1_90 | -
L-Aspartate ammonia-lyase | L-Aspartate → NH3 + Fumarate | cytosol | 3.5.1.38, 3.5.1.1 | QLTS01000008_1_90 | -
D-Glutamine amidohydrolase | H2O + D-Glutamine → NH3 + D-Glutamate | cytosol | 3.5.1.38, 3.5.1.1 | QLTS01000008_1_90 | -

Subsystem: L-asparagine degradation I